# Cardiolipin Biosynthesis CL(22:6(4Z,7Z,10Z,13Z,16Z,19Z)/16:0/20:4(5Z,8Z,11Z,14Z)/22:5(7Z,10Z,13Z,16Z,19Z)) (SMP0314029)

Organism: Mus musculus
Category: Metabolite Pathway / Metabolic

## Description
Cardiolipin (CL) is an important component of the inner mitochondrial membrane where it constitutes about 20% of the total lipid composition. It is essential for the optimal function of numerous enzymes that are involved in mitochondrial energy metabolism (Wikipedia). Cardiolipin biosynthesis occurs mainly in the mitochondria, but there also exists an alternative synthesis route for CDP-diacylglycerol that takes place in the endoplasmic reticulum. This second route may supplement this pathway. All membrane-localized enzymes are coloured dark green in the image. First, dihydroxyacetone phosphate (or glycerone phosphate) from glycolysis is used by the cytosolic enzyme glycerol-3-phosphate dehydrogenase [NAD(+)] to synthesize sn-glycerol 3-phosphate. Second, the mitochondrial outer membrane enzyme glycerol-3-phosphate acyltransferase esterifies an acyl-group to the sn-1 position of sn-glycerol 3-phosphate to form 1-acyl-sn-glycerol 3-phosphate (lysophosphatidic acid or LPA). Third, the enzyme 1-acyl-sn-glycerol-3-phosphate acyltransferase converts LPA into phosphatidic acid (PA or 1,2-diacyl-sn-glycerol 3-phosphate) by esterifying an acyl-group to the sn-2 position of the glycerol backbone. PA is then transferred to the inner mitochondrial membrane to continue cardiolipin synthesis. Fourth, magnesium-dependent phosphatidate cytidylyltransferase catalyzes the conversion of PA into CDP-diacylglycerol. Fifth, CDP-diacylglycerol--glycerol-3-phosphate 3-phosphatidyltransferase synthesizes phosphatidylglycerophosphate (PGP). Sixth, phosphatidylglycerophosphatase and protein-tyrosine phosphatase dephosphorylates PGP to form phosphatidylglycerol (PG). Last, cardiolipin synthase catalyzes the synthesis of cardiolipin by transferring a phosphatidyl group from a second CDP-diacylglycerol to PG. It requires a divalent metal cation cofactor.

## Reactions among these elements
1. Cytidine triphosphate + PA(22:6(4Z,7Z,10Z,13Z,16Z,19Z)/16:0) => Pyrophosphate + CDP-DG(22:6(4Z,7Z,10Z,13Z,16Z,19Z)/16:0); enzyme: Phosphatidate cytidylyltransferase 2 (Cds2)
2. Dihydroxyacetone phosphate + NADH => Glycerol 3-phosphate + NAD; enzyme: Glycerol-3-phosphate dehydrogenase [NAD(+)], cytoplasmic (Gpd1)
3. CDP-DG(22:6(4Z,7Z,10Z,13Z,16Z,19Z)/16:0) + Glycerol 3-phosphate => PGP(22:6(4Z,7Z,10Z,13Z,16Z,19Z)/16:0) + Cytidine monophosphate; enzyme: CDP-diacylglycerol--glycerol-3-phosphate 3-phosphatidyltransferase, mitochondrial (Pgs1)
4. Docosahexaenoyl-CoA + Glycerol 3-phosphate => Coenzyme A + LysoPA(22:6(4Z,7Z,10Z,13Z,16Z,19Z)/0:0); enzyme: Glycerol-3-phosphate acyltransferase (Gpam)

## Proteins
Glycerol-3-phosphate dehydrogenase [NAD(+)], cytoplasmic (Gpd1, P13707); Glycerol-3-phosphate dehydrogenase [NAD(+)], cytoplasmic (Gpd1, Q5DTS5); 1-Acyl-sn-glycerol-3-phosphate acyltransferase epsilon (Agpat5, Q9D1E8); 1-acyl-sn-glycerol-3-phosphate acyltransferase epsilon (Agpat5, Q8CGN6); Phosphatidate cytidylyltransferase 2 (Cds2, Q99L43); Phosphatidate cytidylyltransferase 2 (Cds2, Q6NSU1); CDP-diacylglycerol--glycerol-3-phosphate 3-phosphatidyltransferase, mitochondrial (Pgs1, Q8BHF7); CDP-diacylglycerol--glycerol-3-phosphate 3-phosphatidyltransferase, mitochondrial (Pgs1, Q8R4R7); Phosphatidylglycerophosphatase and protein-tyrosine phosphatase 1 (Ptpmt1, Q66GT5); Phosphatidylglycerophosphatase and protein-tyrosine phosphatase 1 (Ptpmt1, Q9D622); Glycerol-3-phosphate acyltransferase; Cardiolipin synthase

## Genes in the diagram
Gpam, Crls1

## Metabolites
CDP-DG(20:4(5Z,8Z,11Z,14Z)/22:5(7Z,10Z,13Z,16Z,19Z)); CDP-DG(22:6(4Z,7Z,10Z,13Z,16Z,19Z)/16:0); Coenzyme A; Cytidine monophosphate; Cytidine triphosphate; Dihydroxyacetone phosphate; Docosahexaenoyl-CoA; Glycerol 3-phosphate; Hydrogen Ion; LysoPA(22:6(4Z,7Z,10Z,13Z,16Z,19Z)/0:0); NAD; NADH; PA(22:6(4Z,7Z,10Z,13Z,16Z,19Z)/16:0); PG(16:0/16:0); PGP(22:6(4Z,7Z,10Z,13Z,16Z,19Z)/16:0); Phosphate; Pyrophosphate; Water

## References
PMID 3027100, PMID 3755721, PMID 3015943, PMID 1721057, PMID 16682971, PMID 16141072